Sulfur cycle - Rhodanobacter denitrificans
KEGG pathway rhd01320
Organism: Rhodanobacter denitrificans (Prokaryotes > Bacteria > other Gammaproteobacteria > Rhodanobacter)
The steps and any description are KEGG's general ones. This genome's genes are matched to them by orthology.
Class: Pathway map

Sulfur is one of the six most common chemical elements CHNOPS that constitute living organisms. This map shows a biogeochemical cycle of sulfur compounds and how different microorganisms are responsible for chemical transformations under different environments including atmospheric, hydrospheric and lithospheric environments. Details of chemical reactions and responsible enzymes are shown in map00920 for Sulfur metabolism. Here chemical transformations are represented by KEGG modules, including sulfur reduction from elemental sulfur to hydrogen sulfide by sulfur-reducing bacteria and archaea, sulfide oxidation from hydrogen sulfide to elemental sulfur by sulfur-oxidizing phototrophs, sulfur oxidataion from thiosulfate to sulfate by sulfur-oxidizing chemotrophs, dissimilatory sulfate reduction by sulfate-reducing bacteria and archaea, and assimilatory sulfate reduction by both prokaryotes and eukaryotes excluding animals.

## Assimilatory sulfate reduction, sulfate => H2S (module M00176, complete in this genome)
Step 1: Sulfate => Adenylyl sulfate. ATP + Sulfate <=> Diphosphate + Adenylyl sulfate (R00529, EC 2.7.7.4). Catalysed by bifunctional enzyme CysN/CysC: R2APBS1_0593; sulfate adenylyltransferase subunit 2: R2APBS1_0592.
Step 2: Adenylyl sulfate => 3'-Phosphoadenylyl sulfate. ATP + Adenylyl sulfate <=> ADP + 3'-Phosphoadenylyl sulfate (R00509, EC 2.7.1.25). Catalysed by bifunctional enzyme CysN/CysC: R2APBS1_0593.
Step 3: 3'-Phosphoadenylyl sulfate => Sulfite. Thioredoxin + 3'-Phosphoadenylyl sulfate <=> Thioredoxin disulfide + Sulfite + Adenosine 3',5'-bisphosphate (R02021, EC 1.8.4.8). Catalysed by phosphoadenosine phosphosulfate reductase: R2APBS1_1501.
Step 4: Sulfite => Hydrogen sulfide. Hydrogen sulfide + 3 NADP+ + 3 H2O <=> Sulfite + 3 NADPH + 3 H+ (R00858, EC 1.8.1.2). Catalysed by sulfite reductase (NADPH) flavoprotein alpha-component: R2APBS1_1103, R2APBS1_1499; sulfite reductase (NADPH) hemoprotein beta-component: R2APBS1_1500.

## Further reactions
* Hydrogen sulfide => L-Cysteine. O-Acetyl-L-serine + Hydrogen sulfide <=> L-Cysteine + Acetate (R00897, EC 2.5.1.47). Catalysed by cysteine synthase: R2APBS1_0631, R2APBS1_1504, R2APBS1_2294.

## Modules complete in this genome
* Assimilatory sulfate reduction, sulfate => H2S (M00176)
